Pyrimidine catabolism in an organism or community that the file does not name
Subsystem of 700447 (SBRG/Pseudomonas_putida_GEMs), a genome-scale metabolic model of an organism or community that the file does not name. It holds 3 reactions and 5 genes.
The model file names no subsystems; reactions are grouped by the subsystem or pathway that their identifiers have in BiGG, VMH, KEGG or MetaCyc, so a group may be only a fragment of its pathway.

1. dihydropyrimidinase 5 6 dihydrouracil (DHPM1), EC 3.5.2.2
   5,6-dihydrouracil + H2O -> N-Carbamoyl-beta-alanine + H+  (cytosol)
   Genes: pydB

2. b ureidopropionase (UPPN), EC 3.5.1.6
   N-Carbamoyl-beta-alanine + H2O + 2 H+ -> Beta-Alanine + CO2 + Ammonium  (cytosol)
   Genes: PP_0614 or hyuC

3. dihydrouracil dehydrogenase NADP (DURAD), EC 1.3.1.2
   5,6-dihydrouracil + NADP+ <-> H+ + NADPH + Uracil  (cytosol)
   Genes: pydA and pydX